# Cardiolipin Biosynthesis CL(15:0/17:0/19:0/23:0) (SMP0279351)

Organism: Mus musculus
Category: Metabolite Pathway / Metabolic

## Summary
Cardiolipin (CL) is an important component of the inner mitochondrial membrane where it constitutes about 20% of the total lipid composition. It is essential for the optimal function of numerous enzymes that are involved in mitochondrial energy metabolism (Wikipedia). Cardiolipin biosynthesis occurs mainly in the mitochondria, but there also exists an alternative synthesis route for CDP-diacylglycerol that takes place in the endoplasmic reticulum. This second route may supplement this pathway. All membrane-localized enzymes are coloured dark green in the image. First, dihydroxyacetone phosphate (or glycerone phosphate) from glycolysis is used by the cytosolic enzyme glycerol-3-phosphate dehydrogenase [NAD(+)] to synthesize sn-glycerol 3-phosphate. Second, the mitochondrial outer membrane enzyme glycerol-3-phosphate acyltransferase esterifies an acyl-group to the sn-1 position of sn-glycerol 3-phosphate to form 1-acyl-sn-glycerol 3-phosphate (lysophosphatidic acid or LPA). Third, the enzyme 1-acyl-sn-glycerol-3-phosphate acyltransferase converts LPA into phosphatidic acid (PA or 1,2-diacyl-sn-glycerol 3-phosphate) by esterifying an acyl-group to the sn-2 position of the glycerol backbone. PA is then transferred to the inner mitochondrial membrane to continue cardiolipin synthesis. Fourth, magnesium-dependent phosphatidate cytidylyltransferase catalyzes the conversion of PA into CDP-diacylglycerol. Fifth, CDP-diacylglycerol--glycerol-3-phosphate 3-phosphatidyltransferase synthesizes phosphatidylglycerophosphate (PGP). Sixth, phosphatidylglycerophosphatase and protein-tyrosine phosphatase dephosphorylates PGP to form phosphatidylglycerol (PG). Last, cardiolipin synthase catalyzes the synthesis of cardiolipin by transferring a phosphatidyl group from a second CDP-diacylglycerol to PG. It requires a divalent metal cation cofactor.

## References
PMID 3027100, PMID 3755721, PMID 3015943, PMID 1721057, PMID 16682971, PMID 16141072